AGORA2 Escherichia coli O157 H7 str EC4084: Unassigned
Organism: Escherichia coli O157 H7 str EC4084
5 reactions and 3 genes.

- ATP + H+ + Propionate => Propinol adenylate + Diphosphate in the cytosol. Propanoate:CoA ligase (AMP-forming) irreversible, encoded by EC4084_RS19725.
- Propinol adenylate + CoA <=> AMP + H+ + Propanoyl-CoA in the cytosol. Propinol Adenylate:Coa Ligase (AMP-Forming) Ec:6.2.1.17 Ec:6.2.1.1, encoded by EC4084_RS19725.
- ATP + D-glycerate => 3-Phospho-D-glycerate + ADP + H+ in the cytosol. ATP:(R)-Glycerate 3-Phosphotransferase Ec:2.7.1.31, encoded by EC4084_RS04970.
- Isocitrate + NADP+ <=> oxalatosuccinate(3-) + H+ + NADPH in the cytosol. Isocitrate:NADP+ Oxidoreductase (Decarboxylating) Ec:1.1.1.42, encoded by EC4084_RS09590.
- oxalatosuccinate(3-) + H+ => 2-Oxoglutarate + CO2 in the cytosol. Oxalosuccinate:NADP+ Oxidoreductase (Decarboxylating) Ec:1.1.1.42, encoded by EC4084_RS09590.